Starch and sucrose metabolism in Escherichia coli KTE207
Subsystem of AGORA2 Escherichia coli KTE207, a genome-scale metabolic model of Escherichia coli KTE207, version 2.01. It holds 26 reactions and 28 genes.

1. Amylomaltase (maltotriose) (AMALT1), EC 2.4.1.25
   Maltose + maltotriose => D-glucose + Maltotetraose  (cytosol)
   Genes: A15O_RS02295

2. beta-glucosidase (methyl-alpha-D-glucoside) (MADGBG), EC 3.2.1.21
   H2O + alpha-Methyl-D-glucoside <=> D-glucose + methanol  (cytosol)
   Genes: WP_000871488.1

3. beta-glucosidase (MBDGBG), EC 3.2.1.21
   H2O + beta-Methylglucoside <=> D-glucose + methanol  (cytosol)
   Genes: WP_000871488.1

4. Maltose phosphorylase (MLTP4), EC 2.4.1.8
   Maltose + phosphate <=> beta D-Glucose 1-phosphate + D-glucose  (cytosol)
   Genes: A15O_RS12735 and A15O_RS12735

5. alpha,alpha-Trehalose:orthophosphate beta-D-glucosyltransferase (TREGLUDR2), EC 2.4.1.64
   phosphate + Trehalose <=> beta D-Glucose 1-phosphate + D-glucose  (cytosol)
   Genes: A15O_RS12735 and A15O_RS12735

6. Sucrose:sucrose 1F-beta-D-fructosyltransferase (S1FBFRCTSLT)
   2 Sucrose <=> 1F-beta-D-Fructosylsucrose + D-glucose  (cytosol)
   Genes: WP_001298298.1 or A15O_RS15010

7. Amylomaltase (maltotetraose) (AMALT2), EC 2.4.1.25
   Maltose + Maltotetraose => D-glucose + maltopentaose  (cytosol)
   Genes: A15O_RS02295

8. Amylomaltase (maltopentaose) (AMALT3), EC 2.4.1.25
   Maltose + maltopentaose => D-glucose + Maltohexaose  (cytosol)
   Genes: A15O_RS02295

9. Amylomaltase (maltohexaose) (AMALT4), EC 2.4.1.25
   Maltose + Maltohexaose => D-glucose + maltoheptaose  (cytosol)
   Genes: A15O_RS02295

10. Maltodextrin phosphorylase (maltoheptaose) (MLTP3), EC 2.4.1.1
   maltoheptaose + phosphate <=> D-Glucose 1-phosphate + Maltohexaose  (cytosol)
   Genes: A15O_RS02290 or WP_000081907.1

11. 3 phospho D glyceroyl phosphate alpha D glucose 1 phosphate 6 phosphotransferase (G16BPSi)
   3-Phospho-D-glyceroyl phosphate + D-Glucose 1-phosphate => 3-Phospho-D-glycerate + Alpha-D-Glucose 1,6-bisphosphate  (cytosol)
   Genes: A15O_RS22790

12. D Glucose 1 phosphate D glucose 1 phosphate 6 phosphotransferase irreversible (G1PPTi)
   2 D-Glucose 1-phosphate + H+ => Alpha-D-Glucose 1,6-bisphosphate + D-glucose  (cytosol)
   Genes: WP_001297976.1

13. Maltodextrin phosphorylase (maltopentaose) (MLTP1), EC 2.4.1.1
   maltopentaose + phosphate <=> D-Glucose 1-phosphate + Maltotetraose  (cytosol)
   Genes: WP_000081907.1 or A15O_RS02290

14. Maltodextrin phosphorylase (maltohexaose) (MLTP2), EC 2.4.1.1
   Maltohexaose + phosphate <=> D-Glucose 1-phosphate + maltopentaose  (cytosol)
   Genes: A15O_RS02290 or WP_000081907.1

15. 1,4-beta-D-Glucan glucohydrolase (BGLA), EC 3.2.1.21
   cellobiose + H2O => 2 D-glucose  (cytosol)
   Genes: WP_000871488.1

16. beta-glucoside kinase, cellobiose kinase (CELLBK)
   ATP + cellobiose => 6-Phospho-beta-D-glucosyl-(1,4)-D-glucose + ADP + H+  (cytosol)
   Genes: A15O_RS13995 or WP_001116598.1

17. glycogen synthase (ADPGlc) (GLCS1), EC 2.4.1.21
   ADP alpha-D-glucoside(2-) => ADP + Glycogen + H+  (cytosol)
   Genes: A15O_RS02190

18. glycogen phosphorylase (GLCP)
   Glycogen + phosphate => D-Glucose 1-phosphate  (cytosol)
   Genes: (WP_000081907.1 or A15O_RS02290) or (A15O_RS02195 or WP_000993444.1)

19. Alpha-Glucosidase (MALT), EC 3.2.1.20
   H2O + Maltose => 2 D-glucose  (cytosol)
   Genes: WP_000695434.1 or A15O_RS17610

20. maltose-6-phosphate hydrolase (MALT6PH), EC 3.2.1.122
   H2O + Maltose 6-phosphate => D-Glucose 6-phosphate + D-glucose  (cytosol)

21. alpha,alpha-trehalose-phosphate synthase (UDP-forming) (TRE6PS), EC 2.4.1.15
   D-Glucose 6-phosphate + UDPglucose => H+ + alpha,alpha-Trehalose 6-phosphate + UDP  (cytosol)
   Genes: A15O_RS10345

22. trehalose-6-phosphate hydrolase (TRE6PH), EC 3.2.1.93
   H2O + alpha,alpha-Trehalose 6-phosphate => D-Glucose 6-phosphate + D-glucose  (cytosol)
   Genes: A15O_RS20605

23. trehalose-phosphatase (TRE6PP), EC 3.1.3.12
   H2O + alpha,alpha-Trehalose 6-phosphate => phosphate + Trehalose  (cytosol)
   Genes: A15O_RS10340

24. Alpha, Alpha-Trehalase (TREH), EC 3.2.1.28
   H2O + Trehalose => 2 D-glucose  (cytosol)
   Genes: (A15O_RS13325 or WP_000841746.1 or WP_000934214.1) or A15O_RS01720 or (WP_000945910.1 or A15O_RS11685)

25. maltose O-acetyltransferase (MALTATr), EC 2.3.1.79
   Acetyl-CoA + Maltose <=> Acetyl-maltose + CoA  (cytosol)
   Genes: WP_000102539.1 or A15O_RS17335

26. UDPglucose Pyrophosphohydrolase (UDPGP), EC 3.6.1.45, 3.6.1.8, 3.6.1.9
   H2O + UDPglucose => D-Glucose 1-phosphate + 2 H+ + UMP  (cytosol)
   Genes: A15O_RS17230